One subsystem of 54005.7 (emmamglass/ProbioticsAndWomensHealth), a genome-scale metabolic model of Peptoniphilus harei: 7 reactions and 6 genes.
The model file names no subsystems; reactions are grouped by the subsystem or pathway that their identifiers have in BiGG, VMH, KEGG or MetaCyc, so a group may be only a fragment of its pathway.
The model names genes by KEGG entries, such as mhu:Mhun_2444. These are probably homologs, not this organism's own genes.

1. (2S)-Lactyl-2-Diphospho-5'-Guanosine:7,8-Didemethyl-8-Hydroxy-5-Deazariboflavin Lactylphosphotransferase, EC 2.7.8.28
   7,8-didemethyl-8-hydroxy-5-deazariboflavin + lactyl-(2)-diphospho-(5')-guanosine -> 10-[(2S,3S,4R)-5-{[(1S)-1-carboxylatoethyl phosphonato]oxy}-2,3,4-trihydroxypentyl]-8-hydroxy- 2,4-dioxo-2H,3H,4H,10H-pyrimido[4,5-b]quinolin-3-ide + H+ + GMP  (cytosol)
   Genes: mhu:Mhun_2444

2. L-glutamate:coenzyme F420-0 ligase (GDP-forming), EC 6.3.2.31
   L-Glutamate + GTP + 10-[(2S,3S,4R)-5-{[(1S)-1-carboxylatoethyl phosphonato]oxy}-2,3,4-trihydroxypentyl]-8-hydroxy- 2,4-dioxo-2H,3H,4H,10H-pyrimido[4,5-b]quinolin-3-ide -> Coenzyme F420-1 + Phosphate + GDP + H+  (cytosol)
   Genes: mhaz:BHR79_04100

3. L-glutamate:coenzyme F420-1 ligase (GDP-forming), EC 6.3.2.34
   Coenzyme F420-1 + L-Glutamate + GTP -> Coenzyme F420 + Phosphate + GDP + H+  (cytosol)
   Genes: mhaz:BHR79_04100

4. Fructose-Bisphosphate Aldolase, Putative, EC 4.1.2.13
   Glycerone-phosphate + Glyceraldehyde3-phosphate <-> D-fructose-1,6-bisphosphate  (cytosol)
   Genes: phar:NCTC13077_01373

5. Fructose-1,6-Bisphosphatase, Putative / D-Fructose-1,6-Bisphosphate 1-Phosphohydrolase, Putative / Fbpase, Putative, EC 3.1.3.11
   D-fructose-1,6-bisphosphate + H2O <-> D-fructose-6-phosphate + Phosphate  (cytosol)
   Genes: phar:NCTC13077_00831

6. Phosphofructokinase, EC 2.7.1.11
   ATP + D-fructose-6-phosphate <-> ADP + H+ + D-fructose-1,6-bisphosphate  (cytosol)
   Genes: phar:NCTC13077_01210

7. Formate dehydrogenase (NADP+), EC 1.17.1.10, 1.2.1.43
   NADP + Formate -> NADPH + CO2  (cytosol)
   Genes: psel:GM415_12865

Subsystem: Methane metabolism